# Biosynthesis of secondary metabolites - Halorussus gelatinilyticus (part 2 of 2)
KEGG pathway haxz01110
Organism: Halorussus gelatinilyticus (Prokaryotes > Archaea > Methanobacteriota > Halorussus)
Derived from the reference map by orthology, which does not show that the pathway is active here.

[Further reactions]
  Indoleglycerol phosphate <=> Indole. Indoleglycerol phosphate <=> Indole + D-Glyceraldehyde 3-phosphate (R02340, EC 4.2.1.20). Catalysed by tryptophan synthase alpha chain: trpA; tryptophan synthase beta chain: trpB.
  L-Methionine <=> S-Adenosyl-L-methionine. Orthophosphate + Diphosphate + S-Adenosyl-L-methionine <=> ATP + L-Methionine + H2O (R00177, EC 2.5.1.6). Catalysed by S-adenosylmethionine synthetase: M0R88_17745.
  D-Glucose 1-phosphate <=> dTDP-glucose. dTTP + D-Glucose 1-phosphate <=> Diphosphate + dTDP-glucose (R02328, EC 2.7.7.24). Catalysed by glucose-1-phosphate thymidylyltransferase: M0R88_04030, M0R88_04075, M0R88_04145, M0R88_11315; UDP-N-acetylglucosamine diphosphorylase / glucose-1-phosphate thymidylyltransferase / UDP-N-acetylgalactosamine diphosphorylase / glucosamine-1-phosphate N-acetyltransferase / galactosamine-1-phosphate N-acetyltransferase: M0R88_14560, M0R88_18190.
  Fe-coproporphyrin III <=> Heme. Fe-coproporphyrin III + 2 S-Adenosyl-L-methionine <=> Heme + 2 CO2 + 2 5'-Deoxyadenosine + 2 L-Methionine (R12002, EC 1.3.98.6). Catalysed by AdoMet-dependent heme synthase: M0R88_04805.
  Fe-coproporphyrin III <=> Heme. Fe-coproporphyrin III + 2 Hydrogen peroxide <=> Heme + 2 CO2 + 4 H2O (R11522, EC 1.3.98.5). Catalysed by hydrogen peroxide-dependent heme synthase: M0R88_04385.
  L-Arogenate <=> L-Phenylalanine. L-Arogenate <=> L-Phenylalanine + H2O + CO2 (R00691, EC 4.2.1.51). Catalysed by prephenate dehydratase: pheA.
  O-Acetyl-L-serine + Hydrogen sulfide <=> L-Cysteine. O-Acetyl-L-serine + Hydrogen sulfide <=> L-Cysteine + Acetate (R00897, EC 2.5.1.47). Catalysed by cysteine synthase: M0R88_17720.
  trans,trans-Farnesyl diphosphate <=> di-trans,poly-cis-Undecaprenyl diphosphate. trans,trans-Farnesyl diphosphate + 8 Isopentenyl diphosphate <=> di-trans,poly-cis-Undecaprenyl diphosphate + 8 Diphosphate (R06447, EC 2.5.1.31). Catalysed by undecaprenyl diphosphate synthase: M0R88_02050.
  Acetyl-CoA <=> Malonyl-CoA. ATP + Acetyl-CoA + HCO3- <=> ADP + Orthophosphate + Malonyl-CoA (R00742, EC 6.4.1.2). Catalysed by acetyl-CoA/propionyl-CoA/long-chain acyl-CoA carboxylase, biotin carboxylase, biotin carboxyl carrier protein: M0R88_00910; acetyl-CoA/propionyl-CoA carboxylase carboxyl transferase subunit: M0R88_00870; acetyl-CoA/propionyl-CoA carboxylase, PccX subunit: M0R88_00875.
  Acetaldehyde <=> Acetate. Acetaldehyde + NAD+ + H2O <=> Acetate + NADH + H+ (R00710, EC 1.2.1.3). Catalysed by aldehyde dehydrogenase (NAD+): M0R88_00435, M0R88_07970, M0R88_16980.
  Acetate <=> Acetyl-CoA. ATP + Acetate + CoA <=> AMP + Diphosphate + Acetyl-CoA (R00235, EC 6.2.1.1). Catalysed by acetyl-CoA synthetase: M0R88_08760, acs (M0R88_08770), M0R88_11785, acs (M0R88_13890), M0R88_14895, M0R88_17680.
  Propanoyl-CoA + Acetyl-CoA <=> 2-Methylacetoacetyl-CoA. Propanoyl-CoA + Acetyl-CoA <=> CoA + 2-Methylacetoacetyl-CoA (R00927, EC 2.3.1.16). Catalysed by acetyl-CoA acyltransferase: M0R88_04920.
  cis-beta-D-Glucosyl-2-hydroxycinnamate <=> cis-2-Hydroxycinnamate. cis-beta-D-Glucosyl-2-hydroxycinnamate + H2O <=> cis-2-Hydroxycinnamate + D-Glucose (R04998, EC 3.2.1.21). Catalysed by beta-glucosidase: M0R88_11615.
  Malonyl-CoA <=> Dodecanoyl-[acyl-carrier protein]. Malonyl-CoA + Acetyl-CoA <=> Dodecanoyl-[acyl-carrier protein] (R11671). Catalysed by 3-oxoacyl-[acyl-carrier protein] reductase: M0R88_02975, M0R88_07495, M0R88_17510.
  L-Aspartate <=> Oxaloacetate. L-Aspartate + 2-Oxoglutarate <=> Oxaloacetate + L-Glutamate (R00355, EC 2.6.1.1). Catalysed by aspartate aminotransferase: M0R88_13800, M0R88_15230, M0R88_16750.
  Oxaloacetate <=> Phosphoenolpyruvate. ATP + Oxaloacetate <=> ADP + Phosphoenolpyruvate + CO2 (R00341, EC 4.1.1.49). Catalysed by phosphoenolpyruvate carboxykinase (ATP): M0R88_14690.
  Glycerone phosphate <=> sn-Glycerol 1-phosphate. sn-Glycerol 1-phosphate + NAD+ <=> Glycerone phosphate + NADH + H+ (R05679, EC 1.1.1.261). Catalysed by glycerol-1-phosphate dehydrogenase [NAD(P)+]: M0R88_13030.
  sn-Glycerol 1-phosphate <=> 3-(O-Geranylgeranyl)-sn-glycerol 1-phosphate. Geranylgeranyl diphosphate + sn-Glycerol 1-phosphate <=> Diphosphate + 3-(O-Geranylgeranyl)-sn-glycerol 1-phosphate (R04158, EC 2.5.1.41). Catalysed by phosphoglycerol geranylgeranyltransferase: M0R88_10955, M0R88_11955.
  2,3-Bis-(O-geranylgeranyl)-sn-glycerol 1-phosphate <=> CDP-2,3-bis-(O-geranylgeranyl)-sn-glycerol. CTP + 2,3-Bis-(O-geranylgeranyl)-sn-glycerol 1-phosphate <=> Diphosphate + CDP-2,3-bis-(O-geranylgeranyl)-sn-glycerol (R08966, EC 2.7.7.67). Catalysed by CDP-2,3-bis-(O-geranylgeranyl)-sn-glycerol synthase: M0R88_07195.
  2,3-Bis-(O-geranylgeranyl)-sn-glycerol 1-phosphate <=> 2,3-Bis-(O-phytanyl)-sn-glycerol 1-phosphate. 2,3-Bis-(O-phytanyl)-sn-glycerol 1-phosphate + 8 NAD+ <=> 2,3-Bis-(O-geranylgeranyl)-sn-glycerol 1-phosphate + 8 NADH + 8 H+ (R10325, EC 1.3.1.101). Catalysed by digeranylgeranylglycerophospholipid reductase: M0R88_11400.
  2,3-Bis-(O-geranylgeranyl)-sn-glycerol 1-phosphate <=> 2,3-Bis-(O-phytanyl)-sn-glycerol 1-phosphate. 2,3-Bis-(O-phytanyl)-sn-glycerol 1-phosphate + 8 NADP+ <=> 2,3-Bis-(O-geranylgeranyl)-sn-glycerol 1-phosphate + 8 NADPH + 8 H+ (R10326, EC 1.3.1.101). Catalysed by digeranylgeranylglycerophospholipid reductase: M0R88_11400.
  2,3-Bis-(O-geranylgeranyl)-sn-glycerol 1-phosphate <=> 2,3-Bis-(O-phytanyl)-sn-glycerol 1-phosphate. 2,3-Bis-(O-phytanyl)-sn-glycerol 1-phosphate + Acceptor <=> 2,3-Bis-(O-geranylgeranyl)-sn-glycerol 1-phosphate + Reduced acceptor (R10331, EC 1.3.7.11). Catalysed by digeranylgeranylglycerophospholipid reductase: M0R88_11400.
  Glycerone phosphate <=> sn-Glycerol 1-phosphate. sn-Glycerol 1-phosphate + NADP+ <=> Glycerone phosphate + NADPH + H+ (R05680, EC 1.1.1.261). Catalysed by glycerol-1-phosphate dehydrogenase [NAD(P)+]: M0R88_13030.
  Pyruvate <=> Phosphoenolpyruvate. ATP + Pyruvate + H2O <=> AMP + Phosphoenolpyruvate + Orthophosphate (R00199, EC 2.7.9.2). Catalysed by pyruvate, water dikinase: ppsA (M0R88_11030).
  Pyruvate <=> Phosphoenolpyruvate. ATP + Pyruvate <=> ADP + Phosphoenolpyruvate (R00200, EC 2.7.1.40). Catalysed by pyruvate kinase: pyk (M0R88_11135).
  Pyruvate <=> Acetyl-CoA. Pyruvate + CoA + NAD+ <=> Acetyl-CoA + CO2 + NADH + H+ (R00209, EC 1.2.1.104). Catalysed by pyruvate dehydrogenase E1 component subunit alpha: M0R88_02465, pdhA (M0R88_06950), pdhA (M0R88_13385); pyruvate dehydrogenase E1 component subunit beta: M0R88_06955; dihydrolipoyl dehydrogenase: lpdA; pyruvate dehydrogenase E2 component (dihydrolipoyllysine-residue acetyltransferase): M0R88_06960.
  Pyruvate <=> Acetyl-CoA. 2 Reduced ferredoxin + Acetyl-CoA + CO2 + 2 H+ <=> 2 Oxidized ferredoxin + Pyruvate + CoA (R01196, EC 1.2.7.1, 1.2.7.11). Catalysed by pyruvate ferredoxin oxidoreductase alpha subunit: M0R88_13510; pyruvate ferredoxin oxidoreductase beta subunit: M0R88_13505; 2-oxoglutarate/2-oxoacid ferredoxin oxidoreductase subunit alpha: M0R88_11375; 2-oxoglutarate/2-oxoacid ferredoxin oxidoreductase subunit beta: M0R88_11380.
  Sinapyl alcohol <=> Syringyl lignin (R03919, EC 1.11.1.21). Catalysed by catalase-peroxidase: katG (M0R88_11695).
  L-Tyrosine <=> 3-(4-Hydroxyphenyl)pyruvate. L-Tyrosine + 2-Oxoglutarate <=> 3-(4-Hydroxyphenyl)pyruvate + L-Glutamate (R00734, EC 2.6.1.1, 2.6.1.9). Catalysed by aspartate aminotransferase: M0R88_13800, M0R88_15230, M0R88_16750; histidinol-phosphate aminotransferase: hisC.
  L-Tyrosine <=> Tyramine. L-Tyrosine <=> Tyramine + CO2 (R00736, EC 4.1.1.25). Catalysed by tyrosine decarboxylase / aspartate 1-decarboxylase: mfnA.
  Coniferyl alcohol <=> Guaiacyl lignin (R02596, EC 1.11.1.21). Catalysed by catalase-peroxidase: katG.
  4-Coumaryl alcohol <=> p-Hydroxyphenyl lignin (R04007, EC 1.11.1.21). Catalysed by catalase-peroxidase: katG.
  2-Oxoglutarate <=> Succinyl-CoA. 2 Reduced ferredoxin + Succinyl-CoA + CO2 + 2 H+ <=> 2 Oxidized ferredoxin + 2-Oxoglutarate + CoA (R01197, EC 1.2.7.11, 1.2.7.3). Catalysed by 2-oxoglutarate/2-oxoacid ferredoxin oxidoreductase subunit alpha: M0R88_11375; 2-oxoglutarate/2-oxoacid ferredoxin oxidoreductase subunit beta: M0R88_11380.
  2-Oxoglutarate <=> Succinyl-CoA. 2-Oxoglutarate + CoA + NAD+ <=> Succinyl-CoA + CO2 + NADH + H+ (R08549, EC 1.2.1.105). Catalysed by dihydrolipoyl dehydrogenase: lpdA.
  Coproporphyrinogen III <=> Coproporphyrin III. Coproporphyrinogen III + 3 Oxygen <=> Coproporphyrin III + 3 Hydrogen peroxide (R04178, EC 1.3.3.15). Catalysed by protoporphyrinogen/coproporphyrinogen III oxidase: hemG.
  Heme <=> Heme O. Heme + H2O + trans,trans-Farnesyl diphosphate <=> Heme O + Diphosphate (R07411, EC 2.5.1.141). Catalysed by heme o synthase: cyoE (M0R88_13405).
  Heme O <=> Heme A. Heme O + H2O + 2 Acceptor <=> Heme A + 2 Reduced acceptor (R07412, EC 1.17.99.9). Catalysed by heme a synthase: M0R88_01760.
  3-Phospho-D-glycerate <=> 3-Phospho-D-glyceroyl phosphate. ATP + 3-Phospho-D-glycerate <=> ADP + 3-Phospho-D-glyceroyl phosphate (R01512, EC 2.7.2.3). Catalysed by phosphoglycerate kinase: M0R88_18345.
  3-Phospho-D-glycerate <=> 3-Phosphonooxypyruvate. 3-Phospho-D-glycerate + NAD+ <=> 3-Phosphonooxypyruvate + NADH + H+ (R01513, EC 1.1.1.95). Catalysed by D-3-phosphoglycerate dehydrogenase / 2-oxoglutarate reductase: serA (M0R88_06190).
  L-Serine <=> Pyruvate. L-Serine <=> Pyruvate + Ammonia (R00220, EC 4.3.1.19). Catalysed by threonine dehydratase: ilvA (M0R88_06965), ilvA (M0R88_07075).
  L-Serine <=> O-Phospho-L-serine. O-Phospho-L-serine + H2O <=> L-Serine + Orthophosphate (R00582, EC 3.1.3.3). Catalysed by phosphoserine phosphatase: serB (M0R88_07805).
  L-Cystathionine <=> L-Cysteine. L-Cystathionine + H2O <=> L-Cysteine + Ammonia + 2-Oxobutanoate (R01001, EC 4.4.1.1). Catalysed by cystathionine gamma-lyase: M0R88_03715, M0R88_15680.
  2-(2'-Methylthio)ethylmalic acid <=> 3-(2'-Methylthio)ethylmalic acid (R08620, EC 4.2.1.170). Catalysed by 3-isopropylmalate/(R)-2-methylmalate dehydratase large subunit: leuC.
  2-Oxo-5-methylthiopentanoic acid <=> Homomethionine. 2-Oxo-5-methylthiopentanoic acid + L-Amino acid <=> Homomethionine + 2-Oxo acid (R08622, EC 2.6.1.-). Catalysed by branched-chain amino acid aminotransferase: M0R88_07215, M0R88_11285.
  L-Homocysteine <=> L-Methionine. 5-Methyltetrahydropteroyltri-L-glutamate + L-Homocysteine <=> Tetrahydropteroyltri-L-glutamate + L-Methionine (R04405, EC 2.1.1.14). Catalysed by 5-methyltetrahydropteroyltriglutamate--homocysteine methyltransferase: M0R88_16435, M0R88_16440.
  2-Phospho-D-glycerate <=> Phosphoenolpyruvate. 2-Phospho-D-glycerate <=> Phosphoenolpyruvate + H2O (R00658, EC 4.2.1.11). Catalysed by enolase 1/2/3: eno (M0R88_13605).
  2-Phospho-D-glycerate <=> 3-Phospho-D-glycerate (R01518, EC 5.4.2.12). Catalysed by 2,3-bisphosphoglycerate-independent phosphoglycerate mutase: gpmI (M0R88_02500).
  Ammonia <=> L-Glutamine. L-Glutamine + H2O <=> L-Glutamate + Ammonia (R00256, EC 3.5.1.2, 6.3.5.5). Catalysed by carbamoyl-phosphate synthase large subunit: carB; carbamoyl-phosphate synthase small subunit: carA; phosphoribosylformylglycinamidine synthase subunit PurQ / glutaminase: purQ (M0R88_03755).
  L-Proline <=> (S)-1-Pyrroline-5-carboxylate. L-Proline + Quinone <=> (S)-1-Pyrroline-5-carboxylate + Hydroquinone (R01253, EC 1.5.5.2). Catalysed by proline dehydrogenase: M0R88_07200.
  ATP + Glycerol <=> ADP + sn-Glycerol 3-phosphate (R00847, EC 2.7.1.30). Catalysed by glycerol kinase: glpK (M0R88_17575).
  Links D-Glyceraldehyde and D-Glycerate. D-Glyceraldehyde + NAD+ + H2O <=> D-Glycerate + NADH + H+ (R01752, EC 1.2.1.3). Catalysed by aldehyde dehydrogenase (NAD+): M0R88_00435, M0R88_07970, M0R88_16980.
  Phosphatidylserine <=> Phosphatidylethanolamine. Phosphatidylserine <=> Phosphatidylethanolamine + CO2 (R02055, EC 4.1.1.65). Catalysed by phosphatidylserine decarboxylase: M0R88_17230.
  ADP <=> ATP. ATP + NDP <=> ADP + Nucleoside triphosphate (R00331, EC 2.7.4.6). Catalysed by nucleoside-diphosphate kinase: ndk (M0R88_16395).
  sn-Glycerol 3-phosphate <=> Glycerone phosphate. sn-Glycerol 3-phosphate + FAD <=> Glycerone phosphate + FADH2 (R00848, EC 1.1.5.3). Catalysed by glycerol-3-phosphate dehydrogenase: glpA (M0R88_17580); glycerol-3-phosphate dehydrogenase subunit B: glpB (M0R88_17585).
  D-Fructose 1,6-bisphosphate <=> Glycerone phosphate + D-Glyceraldehyde 3-phosphate (R01068, EC 4.1.2.13). Catalysed by fructose-bisphosphate aldolase, class I: M0R88_16870; fructose-bisphosphate aldolase / 2-amino-3,7-dideoxy-D-threo-hept-6-ulosonate synthase: M0R88_11525.
  D-Glyceraldehyde 3-phosphate <=> Glycerone phosphate (R01015, EC 5.3.1.1). Catalysed by triosephosphate isomerase (TIM): tpiA (M0R88_16265).
  D-Glyceraldehyde 3-phosphate <=> 3-Phospho-D-glyceroyl phosphate. D-Glyceraldehyde 3-phosphate + Orthophosphate + NAD+ <=> 3-Phospho-D-glyceroyl phosphate + NADH + H+ (R01061, EC 1.2.1.59). Catalysed by glyceraldehyde-3-phosphate dehydrogenase (NAD(P)+) (phosphorylating): M0R88_09275.
  D-Glyceraldehyde 3-phosphate <=> 3-Phospho-D-glyceroyl phosphate. D-Glyceraldehyde 3-phosphate + Orthophosphate + NADP+ <=> 3-Phospho-D-glyceroyl phosphate + NADPH + H+ (R01063, EC 1.2.1.59). Catalysed by glyceraldehyde-3-phosphate dehydrogenase (NAD(P)+) (phosphorylating): M0R88_09275.
  D-Ribose 5-phosphate <=> 5-Phospho-alpha-D-ribose 1-diphosphate. ATP + D-Ribose 5-phosphate <=> AMP + 5-Phospho-alpha-D-ribose 1-diphosphate (R01049, EC 2.7.6.1). Catalysed by ribose-phosphate pyrophosphokinase: M0R88_07730.
  D-Ribose 5-phosphate <=> D-Ribulose 5-phosphate (R01056, EC 5.3.1.6). Catalysed by ribose 5-phosphate isomerase A: rpiA (M0R88_05455).
  D-Fructose 6-phosphate <=> D-Fructose 1,6-bisphosphate. D-Fructose 1,6-bisphosphate + H2O <=> D-Fructose 6-phosphate + Orthophosphate (R00762, EC 3.1.3.11). Catalysed by fructose-1,6-bisphosphatase I: M0R88_16875.
  L-Aspartate 4-semialdehyde + 6-Deoxy-5-ketofructose 1-phosphate <=> 2-Amino-3,7-dideoxy-D-threo-hept-6-ulosonic acid. L-Aspartate 4-semialdehyde + 6-Deoxy-5-ketofructose 1-phosphate <=> 2-Amino-3,7-dideoxy-D-threo-hept-6-ulosonic acid + Hydroxypyruvaldehyde phosphate (R08568, EC 2.2.1.10). Catalysed by fructose-bisphosphate aldolase / 2-amino-3,7-dideoxy-D-threo-hept-6-ulosonate synthase: M0R88_11525.
  2-Amino-3,7-dideoxy-D-threo-hept-6-ulosonic acid <=> 3-Dehydroquinate. 2-Amino-3,7-dideoxy-D-threo-hept-6-ulosonic acid + H2O + NAD+ <=> 3-Dehydroquinate + Ammonia + NADH + H+ (R08569, EC 1.4.1.24). Catalysed by 3-dehydroquinate synthase II: M0R88_11040.
  2-Oxoadipate <=> Glutaryl-CoA. 2-Oxoadipate + CoA + NAD+ <=> Glutaryl-CoA + CO2 + NADH + H+ (R01933, EC 1.2.1.-). Catalysed by dihydrolipoyl dehydrogenase: lpdA.
  Glutaryl-CoA <=> Crotonoyl-CoA. Glutaryl-CoA + Electron-transferring flavoprotein <=> Crotonoyl-CoA + Reduced electron-transferring flavoprotein + CO2 (R02488, EC 1.3.8.6). Catalysed by glutaryl-CoA dehydrogenase: M0R88_05190.
  Indole <=> L-Tryptophan. L-Serine + Indole <=> L-Tryptophan + H2O (R00674, EC 4.2.1.20). Catalysed by tryptophan synthase alpha chain: trpA; tryptophan synthase beta chain: trpB.
  L-Arginine <=> Urea + L-Ornithine. L-Arginine + H2O <=> L-Ornithine + Urea (R00551, EC 3.5.3.1). Catalysed by arginase: rocF (M0R88_14235).
  L-Arginine <=> Agmatine. L-Arginine <=> Agmatine + CO2 (R00566, EC 4.1.1.19). Catalysed by arginine decarboxylase: M0R88_04305.
  Agmatine <=> Putrescine. Agmatine + H2O <=> Putrescine + Urea (R01157, EC 3.5.3.11). Catalysed by agmatinase: speB (M0R88_01970).
  Propanoyl-CoA <=> (S)-Methylmalonyl-CoA. ATP + Propanoyl-CoA + HCO3- <=> ADP + Orthophosphate + (S)-Methylmalonyl-CoA (R01859, EC 6.4.1.3). Catalysed by acetyl-CoA/propionyl-CoA/long-chain acyl-CoA carboxylase, biotin carboxylase, biotin carboxyl carrier protein: M0R88_00910; acetyl-CoA/propionyl-CoA carboxylase carboxyl transferase subunit: M0R88_00870; acetyl-CoA/propionyl-CoA carboxylase, PccX subunit: M0R88_00875.
  Prephenate <=> 3-(4-Hydroxyphenyl)pyruvate. Prephenate + NAD+ <=> 3-(4-Hydroxyphenyl)pyruvate + CO2 + NADH + H+ (R01728, EC 1.3.1.12). Catalysed by prephenate dehydrogenase: M0R88_18510.
  Isocitrate <=> Oxalosuccinate. Isocitrate + NADP+ <=> Oxalosuccinate + NADPH + H+ (R01899, EC 1.1.1.42). Catalysed by isocitrate dehydrogenase: icd (M0R88_03895).
  Oxalosuccinate <=> 2-Oxoglutarate. Oxalosuccinate <=> 2-Oxoglutarate + CO2 (R00268, EC 1.1.1.42). Catalysed by isocitrate dehydrogenase: icd.
  (S)-Malate <=> Fumarate. (S)-Malate <=> Fumarate + H2O (R01082, EC 4.2.1.2). Catalysed by fumarate hydratase, class II: M0R88_16680.
  D-Glucose 1-phosphate <=> alpha-D-Glucose 6-phosphate (R00959, EC 5.4.2.2). Catalysed by phosphomannomutase / phosphoglucomutase: glmM.
  alpha-D-Glucose 6-phosphate <=> beta-D-Glucose 6-phosphate (R02739, EC 5.3.1.9). Catalysed by glucose-6-phosphate isomerase: M0R88_04255.
  6-Phospho-D-gluconate <=> D-Ribulose 5-phosphate. 6-Phospho-D-gluconate + NADP+ <=> D-Ribulose 5-phosphate + CO2 + NADPH + H+ (R01528, EC 1.1.1.44). Catalysed by 6-phosphogluconate dehydrogenase: gnd (M0R88_08315).
  6-Phospho-D-gluconate <=> D-Ribulose 5-phosphate. 6-Phospho-D-gluconate + NAD+ <=> D-Ribulose 5-phosphate + CO2 + NADH + H+ (R10221, EC 1.1.1.343). Catalysed by 6-phosphogluconate dehydrogenase: gnd.
  beta-D-Glucose 6-phosphate <=> D-Glucono-1,5-lactone 6-phosphate. beta-D-Glucose 6-phosphate + NAD+ <=> D-Glucono-1,5-lactone 6-phosphate + NADH + H+ (R10907, EC 1.1.1.388). Catalysed by NAD+ dependent glucose-6-phosphate dehydrogenase: M0R88_08495.
  alpha-D-Glucose 6-phosphate <=> beta-D-Fructose 6-phosphate (R02740, EC 5.3.1.9). Catalysed by glucose-6-phosphate isomerase: M0R88_04255.
  alpha-D-Glucose 6-phosphate <=> D-Fructose 6-phosphate (R13199, EC 5.3.1.9). Catalysed by glucose-6-phosphate isomerase: M0R88_04255.
  D-Glucose 1-phosphate <=> D-Glucose 6-phosphate (R08639, EC 5.4.2.2). Catalysed by phosphomannomutase / phosphoglucomutase: glmM.
  D-Glucose 6-phosphate <=> D-Glucose. ATP + D-Glucose <=> ADP + D-Glucose 6-phosphate (R00299, EC 2.7.1.2). Catalysed by glucokinase: M0R88_09595.
  D-Glucose 6-phosphate <=> D-Fructose 6-phosphate (R00771, EC 5.3.1.9). Catalysed by glucose-6-phosphate isomerase: M0R88_04255.
  1D-myo-Inositol 3-phosphate <=> myo-Inositol. 1D-myo-Inositol 3-phosphate + H2O <=> myo-Inositol + Orthophosphate (R01187, EC 3.1.3.25). Catalysed by myo-inositol-1(or 4)-monophosphatase: M0R88_00605, M0R88_07950.
  Starch <=> Maltose + Dextrin. Starch <=> Dextrin + Maltose (R02112, EC 3.2.1.1). Catalysed by alpha-amylase: M0R88_09950.
  Maltodextrin <=> Maltose. Maltodextrin + H2O <=> Maltose (R11262, EC 3.2.1.1). Catalysed by alpha-amylase: M0R88_09950.
  L-Homoserine <=> O-Succinyl-L-homoserine. Succinyl-CoA + L-Homoserine <=> CoA + O-Succinyl-L-homoserine (R01777, EC 2.3.1.46). Catalysed by homoserine O-acetyltransferase/O-succinyltransferase: metX (M0R88_08280).
  O-Succinyl-L-homoserine <=> Succinate + L-Cystathionine. O-Succinyl-L-homoserine + L-Cysteine <=> L-Cystathionine + Succinate (R03260, EC 2.5.1.48). Catalysed by cystathionine gamma-synthase: M0R88_16460.
  Succinate <=> Succinyl-CoA. ATP + Succinate + CoA <=> ADP + Orthophosphate + Succinyl-CoA (R00405, EC 6.2.1.5). Catalysed by succinyl-CoA synthetase alpha subunit: sucD (M0R88_00980); succinyl-CoA synthetase beta subunit: sucC (M0R88_00975).
  Succinate <=> Fumarate. Quinone + Succinate <=> Hydroquinone + Fumarate (R02164, EC 1.3.5.1). Catalysed by succinate dehydrogenase flavoprotein subunit: M0R88_18015; succinate dehydrogenase iron-sulfur subunit: M0R88_18010; succinate dehydrogenase cytochrome b subunit: sdhC (M0R88_18000); succinate dehydrogenase membrane anchor subunit: M0R88_18005.
  L-Threonine <=> Glycine. L-Threonine <=> Glycine + Acetaldehyde (R00751, EC 4.1.2.48). Catalysed by threonine aldolase: M0R88_06045.
  L-Threonine <=> 2-Oxobutanoate. L-Threonine <=> 2-Oxobutanoate + Ammonia (R00996, EC 4.3.1.19). Catalysed by threonine dehydratase: ilvA.
  Penicillin <=> 6-Aminopenicillanate. Penicillin + H2O <=> Carboxylate + 6-Aminopenicillanate (R02170, EC 3.5.1.11). Catalysed by penicillin G amidase: M0R88_16405.
  AMP <=> ADP. ATP + AMP <=> 2 ADP (R00127, EC 2.7.4.3). Catalysed by adenylate kinase: M0R88_02605; adenylate kinase: M0R88_16285.
  IMP <=> 1-(5'-Phosphoribosyl)-5-formamido-4-imidazolecarboxamide. IMP + H2O <=> 1-(5'-Phosphoribosyl)-5-formamido-4-imidazolecarboxamide (R01127, EC 3.5.4.10). Catalysed by IMP cyclohydrolase: M0R88_06725.
  IMP <=> Xanthosine 5'-phosphate. IMP + NAD+ + H2O <=> Xanthosine 5'-phosphate + NADH + H+ (R01130, EC 1.1.1.205). Catalysed by IMP dehydrogenase: guaB (M0R88_16175).
  Xanthosine 5'-phosphate <=> Xanthosine. Xanthosine 5'-phosphate + H2O <=> Xanthosine + Orthophosphate (R02719, EC 3.1.3.5). Catalysed by 5'/3'-nucleotidase: surE (M0R88_18550).
  L-Asparagine <=> L-Aspartate. L-Asparagine + H2O <=> L-Aspartate + Ammonia (R00485, EC 3.5.1.1). Catalysed by L-asparaginase: M0R88_14885; L-asparaginase / beta-aspartyl-peptidase: M0R88_03885.
  L-Asparagine <=> L-Aspartate. ATP + L-Aspartate + L-Glutamine + H2O <=> AMP + Diphosphate + L-Asparagine + L-Glutamate (R00578, EC 6.3.5.4). Catalysed by asparagine synthase (glutamine-hydrolysing): asnB (M0R88_04100), asnB (M0R88_04110), M0R88_15140.
  N-Acetylornithine <=> L-Ornithine. N-Acetylornithine + H2O <=> Acetate + L-Ornithine (R00669, EC 3.5.1.16). Catalysed by acetylornithine deacetylase: M0R88_08840, M0R88_09840.
  Ethanol <=> Acetaldehyde. Ethanol + NAD+ <=> Acetaldehyde + NADH + H+ (R00754, EC 1.1.1.1). Catalysed by alcohol dehydrogenase, propanol-preferring: M0R88_10230.
  5-Phosphoribosylamine <=> 5-Phospho-alpha-D-ribose 1-diphosphate. 5-Phosphoribosylamine + Diphosphate + L-Glutamate <=> L-Glutamine + 5-Phospho-alpha-D-ribose 1-diphosphate + H2O (R01072, EC 2.4.2.14). Catalysed by amidophosphoribosyltransferase: purF (M0R88_01285).
  L-Leucine <=> 4-Methyl-2-oxopentanoate. L-Leucine + 2-Oxoglutarate <=> 4-Methyl-2-oxopentanoate + L-Glutamate (R01090, EC 2.6.1.42). Catalysed by branched-chain amino acid aminotransferase: M0R88_07215, M0R88_11285.
  Butanoyl-CoA <=> Crotonoyl-CoA. Butanoyl-CoA + FAD <=> FADH2 + Crotonoyl-CoA (R01175, EC 1.3.8.7). Catalysed by acyl-CoA dehydrogenase: M0R88_10185.
  beta-D-Glucose <=> beta-D-Glucose 6-phosphate. ATP + beta-D-Glucose <=> ADP + beta-D-Glucose 6-phosphate (R01600, EC 2.7.1.2). Catalysed by glucokinase: M0R88_09595.
  alpha-D-Glucose <=> alpha-D-Glucose 6-phosphate. ATP + alpha-D-Glucose <=> ADP + alpha-D-Glucose 6-phosphate (R01786, EC 2.7.1.2). Catalysed by glucokinase: M0R88_09595.
  Prunasin <=> Mandelonitrile. Prunasin + H2O <=> Mandelonitrile + D-Glucose (R02558, EC 3.2.1.21). Catalysed by beta-glucosidase: M0R88_11615.
  Prunasin <=> Amygdalin. Prunasin + D-Glucose <=> Amygdalin + H2O (R02985, EC 3.2.1.21). Catalysed by beta-glucosidase: M0R88_11615.
  (S)-3-Hydroxybutanoyl-CoA <=> Crotonoyl-CoA. (S)-3-Hydroxybutanoyl-CoA <=> Crotonoyl-CoA + H2O (R03026, EC 4.2.1.150). Catalysed by short-chain-enoyl-CoA hydratase: M0R88_12665.
  (S)-2-Methylbutanoyl-CoA <=> 2-Methylbut-2-enoyl-CoA. (S)-2-Methylbutanoyl-CoA + Acceptor <=> 2-Methylbut-2-enoyl-CoA + Reduced acceptor (R03172, EC 1.3.8.7). Catalysed by acyl-CoA dehydrogenase: M0R88_10185.
  5-Phosphoribosylamine <=> 5'-Phosphoribosylglycinamide. ATP + 5-Phosphoribosylamine + Glycine <=> ADP + Orthophosphate + 5'-Phosphoribosylglycinamide (R04144, EC 6.3.4.13). Catalysed by phosphoribosylamine---glycine ligase: M0R88_01945, purD (M0R88_17165).
  5'-Phosphoribosylglycinamide <=> 5'-Phosphoribosyl-N-formylglycinamide. 10-Formyltetrahydrofolate + 5'-Phosphoribosylglycinamide <=> Tetrahydrofolate + 5'-Phosphoribosyl-N-formylglycinamide (R04325, EC 2.1.2.2). Catalysed by phosphoribosylglycinamide/phosphoribosylaminoimidazolecarboxamide formyltransferase: purH (M0R88_12215).
  5'-Phosphoribosyl-N-formylglycinamide <=> 2-(Formamido)-N1-(5'-phosphoribosyl)acetamidine. ATP + 5'-Phosphoribosyl-N-formylglycinamide + L-Glutamine + H2O <=> ADP + Orthophosphate + 2-(Formamido)-N1-(5'-phosphoribosyl)acetamidine + L-Glutamate (R04463, EC 6.3.5.3). Catalysed by phosphoribosylformylglycinamidine synthase subunit PurS: purS (M0R88_03760); phosphoribosylformylglycinamidine synthase subunit PurQ / glutaminase: purQ; phosphoribosylformylglycinamidine synthase subunit PurL: purL (M0R88_15090).
  2-(Formamido)-N1-(5'-phosphoribosyl)acetamidine <=> Aminoimidazole ribotide. ATP + 2-(Formamido)-N1-(5'-phosphoribosyl)acetamidine <=> ADP + Orthophosphate + Aminoimidazole ribotide (R04208, EC 6.3.3.1). Catalysed by phosphoribosylformylglycinamidine cyclo-ligase: purM (M0R88_16570).
  Aminoimidazole ribotide <=> 5-Carboxyamino-1-(5-phospho-D-ribosyl)imidazole. ATP + Aminoimidazole ribotide + HCO3- <=> ADP + Orthophosphate + 5-Carboxyamino-1-(5-phospho-D-ribosyl)imidazole (R07404, EC 6.3.4.18). Catalysed by 5-(carboxyamino)imidazole ribonucleotide synthase: M0R88_13815.
  5-Carboxyamino-1-(5-phospho-D-ribosyl)imidazole <=> 1-(5-Phospho-D-ribosyl)-5-amino-4-imidazolecarboxylate (R07405, EC 5.4.99.18). Catalysed by 5-(carboxyamino)imidazole ribonucleotide mutase: purE (M0R88_13820).
  1-(5-Phospho-D-ribosyl)-5-amino-4-imidazolecarboxylate <=> 1-(5'-Phosphoribosyl)-5-amino-4-(N-succinocarboxamide)-imidazole. ATP + 1-(5-Phospho-D-ribosyl)-5-amino-4-imidazolecarboxylate + L-Aspartate <=> ADP + Orthophosphate + 1-(5'-Phosphoribosyl)-5-amino-4-(N-succinocarboxamide)-imidazole (R04591, EC 6.3.2.6). Catalysed by phosphoribosylaminoimidazole-succinocarboxamide synthase: M0R88_03775.
  1-(5'-Phosphoribosyl)-5-amino-4-(N-succinocarboxamide)-imidazole <=> 1-(5'-Phosphoribosyl)-5-amino-4-imidazolecarboxamide. 1-(5'-Phosphoribosyl)-5-amino-4-(N-succinocarboxamide)-imidazole <=> Fumarate + 1-(5'-Phosphoribosyl)-5-amino-4-imidazolecarboxamide (R04559, EC 4.3.2.2). Catalysed by adenylosuccinate lyase: purB (M0R88_12220).
  1-(5'-Phosphoribosyl)-5-amino-4-imidazolecarboxamide <=> 1-(5'-Phosphoribosyl)-5-formamido-4-imidazolecarboxamide. 10-Formyltetrahydrofolate + 1-(5'-Phosphoribosyl)-5-amino-4-imidazolecarboxamide <=> Tetrahydrofolate + 1-(5'-Phosphoribosyl)-5-formamido-4-imidazolecarboxamide (R04560, EC 2.1.2.3). Catalysed by phosphoribosylglycinamide/phosphoribosylaminoimidazolecarboxamide formyltransferase: purH.
  Very-long-chain acyl-CoA <=> Very-long-chain alpha-carboxyacyl-CoA. ATP + Very-long-chain acyl-CoA + HCO3- <=> ADP + Orthophosphate + Very-long-chain alpha-carboxyacyl-CoA (R13256, EC 6.4.1.-). Catalysed by acetyl-CoA/propionyl-CoA/long-chain acyl-CoA carboxylase, biotin carboxylase, biotin carboxyl carrier protein: M0R88_00910.
  D-Fructose <=> D-Fructose 6-phosphate. ATP + D-Fructose <=> ADP + D-Fructose 6-phosphate (R00760, EC 2.7.1.4). Catalysed by fructokinase: M0R88_14745.
  UDP-glucose <=> alpha,alpha'-Trehalose 6-phosphate. UDP-glucose + alpha-D-Glucose 6-phosphate <=> UDP + alpha,alpha'-Trehalose 6-phosphate (R02737, EC 2.4.1.15). Catalysed by trehalose 6-phosphate synthase: M0R88_09045, M0R88_14740.
  alpha,alpha'-Trehalose 6-phosphate <=> alpha,alpha-Trehalose. alpha,alpha'-Trehalose 6-phosphate + H2O <=> alpha,alpha-Trehalose + Orthophosphate (R02778, EC 3.1.3.12). Catalysed by trehalose 6-phosphate phosphatase: otsB (M0R88_09050).
  Prephytoene diphosphate <=> all-trans-Phytoene + Diphosphate (R07270, EC 2.5.1.32). Catalysed by 15-cis-phytoene synthase: M0R88_12210.
  Enzyme N6-(dihydrolipoyl)lysine + NAD+ <=> Enzyme N6-(lipoyl)lysine + NADH + H+ (R07618, EC 1.8.1.4). Catalysed by dihydrolipoyl dehydrogenase: lpdA.

[Other genes on the map]
  M0R88_15395: rhodanese-like domain-containing protein [K02439; EC 2.8.1.1]
  M0R88_06120: acetylglutamate/acetylaminoadipate kinase [K05828; EC 2.7.2.17, 2.7.2.19]
  argC (M0R88_06115): N-acetyl-gamma-glutamyl-phosphate reductase [K05829; EC 1.2.1.103, 1.2.1.106]
  M0R88_06125: aspartate aminotransferase family protein [K05830; EC 2.6.1.118, 2.6.1.124]
  M0R88_07905: TIGR00300 family protein [K28013; EC 4.3.1.12]

[Modules complete in this genome]
  Valine/isoleucine biosynthesis, pyruvate => valine / 2-oxobutanoate => isoleucine (M00019)
  Tryptophan biosynthesis, chorismate => tryptophan (M00023)
  C10-C20 isoprenoid biosynthesis, bacteria (M00364)
  C10-C20 isoprenoid biosynthesis, archaea (M00365)
  Histidine biosynthesis, PRPP => histidine (M00026)
  Threonine biosynthesis, aspartate => homoserine => threonine (M00018)
  Leucine biosynthesis, 2-oxoisovalerate => 2-oxoisocaproate (M00432)
  C5 isoprenoid biosynthesis, mevalonate pathway, archaea (M00849)
  Bacterioruberin biosynthesis, archaea, lycopene => bacterioruberin (M01041)

[Related pathways]
  Glycolysis / Gluconeogenesis; Citrate cycle (TCA cycle); Pentose phosphate pathway; Ascorbate and aldarate metabolism; Steroid biosynthesis; Ubiquinone and other terpenoid-quinone biosynthesis; Arginine biosynthesis; Purine metabolism; Alanine, aspartate and glutamate metabolism; Glycine, serine and threonine metabolism; Monobactam biosynthesis; Cysteine and methionine metabolism; Valine, leucine and isoleucine degradation; Valine, leucine and isoleucine biosynthesis; Lysine biosynthesis; Penicillin and cephalosporin biosynthesis; Histidine metabolism; Tryptophan metabolism; Phenylalanine, tyrosine and tryptophan biosynthesis; Novobiocin biosynthesis; Cyanoamino acid metabolism; Starch and sucrose metabolism; Streptomycin biosynthesis; Glycerophospholipid metabolism; alpha-Linolenic acid metabolism; Glyoxylate and dicarboxylate metabolism; Butanoate metabolism; Riboflavin metabolism; Pantothenate and CoA biosynthesis; Porphyrin metabolism; Terpenoid backbone biosynthesis; Carotenoid biosynthesis; Sesquiterpenoid and triterpenoid biosynthesis; Biosynthesis of various plant secondary metabolites
